Organism: Haemophilus parainfluenzae T3T1
Category: Metabolite Pathway / Metabolic
Propagated by homology from SMP0002052

## Summary
Wild-Type E.coli K-12 can not directly use D-arabinose as a sole source of carbon and energy; hence, E.coli uses the enzymes of the fucose degradation pathway to degrade D-arabinose for further utilization. D-arabinose can be metabolized to form dihydroxy-acetone phosphate for entering the central metabolism. Glycolaldehyde can be further catalyzed to form glycolic acid by lactaldehyde dehydrogenase.

Pathway: D-Arabinose Degradation I (SMP0342464)